Cardiolipin Biosynthesis CL(16:0/i-18:0/i-20:0/i-20:0) (PW210718)

Organism: Homo sapiens
Category: Metabolic

Summary:
Cardiolipin (CL) is an important component of the inner mitochondrial membrane where it constitutes about 20% of the total lipid composition. It is essential for the optimal function of numerous enzymes that are involved in mitochondrial energy metabolism (Wikipedia). Cardiolipin biosynthesis occurs mainly in the mitochondria, but there also exists an alternative synthesis route for CDP-diacylglycerol that takes place in the endoplasmic reticulum. This second route may supplement this pathway. All membrane-localized enzymes are coloured dark green in the image. First, dihydroxyacetone phosphate (or glycerone phosphate) from glycolysis is used by the cytosolic enzyme glycerol-3-phosphate dehydrogenase [NAD(+)] to synthesize sn-glycerol 3-phosphate. Second, the mitochondrial outer membrane enzyme glycerol-3-phosphate acyltransferase esterifies an acyl-group to the sn-1 position of sn-glycerol 3-phosphate to form 1-acyl-sn-glycerol 3-phosphate (lysophosphatidic acid or LPA). Third, the enzyme 1-acyl-sn-glycerol-3-phosphate acyltransferase converts LPA into phosphatidic acid (PA or 1,2-diacyl-sn-glycerol 3-phosphate) by esterifying an acyl-group to the sn-2 position of the glycerol backbone. PA is then transferred to the inner mitochondrial membrane to continue cardiolipin synthesis. Fourth, magnesium-dependent phosphatidate cytidylyltransferase catalyzes the conversion of PA into CDP-diacylglycerol. Fifth, CDP-diacylglycerol--glycerol-3-phosphate 3-phosphatidyltransferase synthesizes phosphatidylglycerophosphate (PGP). Sixth, phosphatidylglycerophosphatase and protein-tyrosine phosphatase dephosphorylates PGP to form phosphatidylglycerol (PG). Last, cardiolipin synthase catalyzes the synthesis of cardiolipin by transferring a phosphatidyl group from a second CDP-diacylglycerol to PG. It requires a divalent metal cation cofactor.

Proteins:
Glycerol-3-phosphate dehydrogenase [NAD(+)], cytoplasmic (GPD1, P21695); 1-Acyl-sn-glycerol-3-phosphate acyltransferase epsilon (AGPAT5, Q9NUQ2); Phosphatidate cytidylyltransferase 2 (CDS2, O95674); CDP-diacylglycerol--glycerol-3-phosphate 3-phosphatidyltransferase, mitochondrial (PGS1, Q32NB8); Phosphatidylglycerophosphatase and protein-tyrosine phosphatase 1 (PTPMT1, Q8WUK0); Cardiolipin synthase (CRLS1, Q9UJA2); Glycerol-3-phosphate acyltransferase

Genes in the diagram:
GPAM

Metabolites:
CDP-DG(i-20:0/i-20:0); Coenzyme A; Cytidine monophosphate; Cytidine triphosphate; Dihydroxyacetone phosphate; Glycerol 3-phosphate; Hydrogen Ion; Isooctadecanoyl-CoA; LysoPA(16:0/0:0); NAD; NADH; PG(16:0/16:0); Phosphate; Pyrophosphate; Water

Reactions among these elements:
1. Dihydroxyacetone phosphate + NADH => Glycerol 3-phosphate + NAD; enzyme: Glycerol-3-phosphate dehydrogenase [NAD(+)], cytoplasmic (GPD1)

References:
PMID 16678169, PMID 21173190, PMID 22409430, PMID 18238778